Metabolic pathways - Pyrococcus yayanosii (part 3 of 3)
KEGG pathway pya01100
Organism: Pyrococcus yayanosii (Prokaryotes > Archaea > Methanobacteriota > Pyrococcus)
Genes are placed on KEGG's reference pathway by orthology. The organism may not use every step.

Further reactions:
Ubiquinone + NADH + H+ => Ubiquinol + NAD+. Ubiquinone + NADH + H+ + 4 H+ <=> Ubiquinol + NAD+ + 4 H+ (R11945, EC 7.1.1.2). Catalysed by NADH-quinone oxidoreductase subunit H: PYCH_11450; NADH-quinone oxidoreductase subunit I: PYCH_11410; NADH-quinone oxidoreductase subunit M: PYCH_11460; NADH-quinone oxidoreductase subunit N: PYCH_11470.
D-Ribose 5-phosphate <=> 5-Phospho-alpha-D-ribose 1-diphosphate. ATP + D-Ribose 5-phosphate <=> AMP + 5-Phospho-alpha-D-ribose 1-diphosphate (R01049, EC 2.7.6.1). Catalysed by ribose-phosphate pyrophosphokinase: PYCH_13160.
ADP + Orthophosphate <=> ATP + H2O. ATP + H2O <=> ADP + Orthophosphate (R00086, EC 3.6.1.15). Catalysed by nucleoside-triphosphatase: PYCH_06820.
D-Ribose 5-phosphate + D-Glyceraldehyde 3-phosphate + L-Glutamine <=> Pyridoxal phosphate. D-Ribose 5-phosphate + D-Glyceraldehyde 3-phosphate + L-Glutamine <=> Pyridoxal phosphate + L-Glutamate + 3 H2O + Orthophosphate (R10089, EC 4.3.3.6). Catalysed by pyridoxal 5'-phosphate synthase pdxS subunit: PYCH_10800; pyridoxal 5'-phosphate synthase pdxT subunit: PYCH_10790.
3-Oxostearoyl-[acp] <=> (3R)-3-Hydroxyoctadecanoyl-[acyl-carrier protein]. 3-Oxostearoyl-[acp] + NADPH + H+ <=> (3R)-3-Hydroxyoctadecanoyl-[acyl-carrier protein] + NADP+ (R07763, EC 1.1.1.100). Catalysed by 3-oxoacyl-[acyl-carrier protein] reductase: PYCH_01130.
Octanoic acid <=> [Lipoyl-carrier protein E2]-N6-octanoyl-L-lysine. ATP + Octanoic acid + Lipoyl-carrier protein E2 <=> [Lipoyl-carrier protein E2]-N6-octanoyl-L-lysine + AMP + Diphosphate (R12429, EC 6.3.1.20). Catalysed by lipoate---protein ligase: PYCH_03210.
3-Oxopropanoate <=> beta-Alanine. beta-Alanine + 2-Oxoglutarate <=> 3-Oxopropanoate + L-Glutamate (R00908, EC 2.6.1.19). Catalysed by 4-aminobutyrate aminotransferase: PYCH_02790, PYCH_03360, PYCH_10940.
L-Glutamate <=> L-Glutamine. L-Glutamine + H2O <=> L-Glutamate + Ammonia (R00256, EC 3.5.1.2). Catalysed by phosphoribosylformylglycinamidine synthase subunit PurQ / glutaminase: PYCH_15940.
2-Oxoglutarate <=> L-Glutamate. 2 L-Glutamate + NADP+ <=> L-Glutamine + 2-Oxoglutarate + NADPH + H+ (R00114, EC 1.4.1.13). Catalysed by glutamate synthase (NADPH) small chain: PYCH_11210.
2-Oxoglutarate <=> L-Glutamate. L-Glutamate + NAD+ + H2O <=> 2-Oxoglutarate + Ammonia + NADH + H+ (R00243, EC 1.4.1.3). Catalysed by glutamate dehydrogenase (NAD(P)+): PYCH_04880.
(4R)-4-Hydroxy-2-oxoglutarate <=> L-erythro-4-Hydroxyglutamate. L-erythro-4-Hydroxyglutamate + 2-Oxoglutarate <=> (4R)-4-Hydroxy-2-oxoglutarate + L-Glutamate (R05052, EC 2.6.1.1). Catalysed by aspartate aminotransferase: PYCH_02880.
L-Threonine <=> L-2-Amino-3-oxobutanoic acid. L-Threonine + NAD+ <=> L-2-Amino-3-oxobutanoic acid + NADH + H+ (R01465, EC 1.1.1.103). Catalysed by threonine 3-dehydrogenase: PYCH_10280.
Ammonia <=> Hydroxylamine. Ammonia + NAD+ + H2O <=> Hydroxylamine + NADH + H+ (R00143, EC 1.7.99.1). Catalysed by hydroxylamine reductase: PYCH_05500.
Ammonia <=> Carbamoyl phosphate. ATP + Ammonia + HCO3- <=> ADP + Carbamoyl phosphate + H2O (R00150, EC 2.7.2.2). Catalysed by carbamate kinase: PYCH_07920.
L-Aspartate <=> D-Aspartate (R00491, EC 5.1.1.13). Catalysed by aspartate racemase: PYCH_06720.
Acetate <=> Acetyl-CoA. ATP + Acetate + CoA <=> ADP + Acetyl-CoA + Orthophosphate (R00229, EC 6.2.1.13). Catalysed by acetate---CoA ligase (ADP-forming) subunit alpha: PYCH_01240, PYCH_07060, PYCH_07600, PYCH_13120; acetate---CoA ligase (ADP-forming) subunit beta: PYCH_01250, PYCH_01760.
Acetyl phosphate <=> Acetate. Acetyl phosphate + H2O <=> Acetate + Orthophosphate (R00317, EC 3.6.1.7). Catalysed by acylphosphatase: PYCH_13800.
Pyruvate <=> L-Cysteine. L-Cysteine + H2O <=> Hydrogen sulfide + Pyruvate + Ammonia (R00782, EC 4.4.1.1). Catalysed by cystathionine gamma-lyase: PYCH_08680, PYCH_09080.
L-Cystine <=> Thiocysteine. L-Cystine + H2O <=> Pyruvate + Ammonia + Thiocysteine (R02408, EC 4.4.1.1). Catalysed by cystathionine gamma-lyase: PYCH_08680, PYCH_09080.
L-Cysteate <=> 3-Sulfopyruvate. L-Cysteate + 2-Oxoglutarate <=> 3-Sulfopyruvate + L-Glutamate (R02433, EC 2.6.1.1). Catalysed by aspartate aminotransferase: PYCH_02880.
3-Sulfinylpyruvate <=> 3-Sulfino-L-alanine. 3-Sulfino-L-alanine + 2-Oxoglutarate <=> 3-Sulfinylpyruvate + L-Glutamate (R02619, EC 2.6.1.1). Catalysed by aspartate aminotransferase: PYCH_02880.
Mercaptopyruvate <=> L-Cysteine. L-Cysteine + 2-Oxoglutarate <=> Mercaptopyruvate + Glutamate (R00896, EC 2.6.1.1). Catalysed by aspartate aminotransferase: PYCH_02880.
Phosphoenolpyruvate <=> Pyruvate. Nucleoside triphosphate + Pyruvate <=> NDP + Phosphoenolpyruvate (R02320, EC 2.7.1.40). Catalysed by pyruvate kinase: PYCH_07870.
Oxaloacetate <=> L-Aspartate. L-Aspartate + H2O + Oxygen <=> Oxaloacetate + Ammonia + Hydrogen peroxide (R00357, EC 1.4.3.16). Catalysed by L-aspartate oxidase: PYCH_17500.
Oxaloacetate <=> Pyruvate. Oxaloacetate + 2 Sodium cation <=> Pyruvate + CO2 + 2 Sodium cation (R12212, EC 7.2.4.2). Catalysed by carboxybiotin decarboxylase: PYCH_05830.
Glyoxylate <=> Glycolate. Glycolate + NAD+ <=> Glyoxylate + NADH + H+ (R00717, EC 1.1.1.26). Catalysed by glyoxylate reductase: PYCH_09300, PYCH_18950.
D-Glutamate <=> D-Glutamine. D-Glutamine + H2O <=> D-Glutamate + Ammonia (R01579, EC 3.5.1.2). Catalysed by phosphoribosylformylglycinamidine synthase subunit PurQ / glutaminase: PYCH_15940.
5'-Methylthioadenosine <=> 5'-S-Methyl-5'-thioinosine. 5'-Methylthioadenosine + H2O <=> 5'-S-Methyl-5'-thioinosine + Ammonia (R09660, EC 3.5.4.31). Catalysed by 5-methylthioadenosine/S-adenosylhomocysteine deaminase: PYCH_07580.
2-Phenylacetamide <=> Phenylacetic acid. 2-Phenylacetamide + H2O <=> Phenylacetic acid + Ammonia (R02540, EC 3.5.1.4). Catalysed by amidase: PYCH_07000.
GDP <=> GTP. GTP + Pyruvate <=> GDP + Phosphoenolpyruvate (R00430, EC 2.7.1.40). Catalysed by pyruvate kinase: PYCH_07870.
GTP <=> 3',5'-Cyclic GMP. GTP <=> 3',5'-Cyclic GMP + Diphosphate (R00434, EC 4.6.1.1). Catalysed by adenylate cyclase, class 2: PYCH_09370.
dGTP <=> dGMP. dGTP + H2O <=> dGMP + Diphosphate (R01855, EC 3.6.1.-). Catalysed by XTP/dITP diphosphohydrolase: PYCH_13260.
GTP <=> 7,8-Dihydroneopterin 2',3'-cyclic phosphate. GTP + H2O <=> 7,8-Dihydroneopterin 2',3'-cyclic phosphate + Formate + Diphosphate (R10348, EC 3.5.4.39). Catalysed by GTP cyclohydrolase IV: PYCH_01300.
Dihydroneopterin phosphate <=> 6-(Hydroxymethyl)-7,8-dihydropterin. Dihydroneopterin phosphate <=> 6-(Hydroxymethyl)-7,8-dihydropterin + Glycolaldehyde phosphate (R11718, EC 4.1.2.59). Catalysed by dihydroneopterin phosphate aldolase: PYCH_10490.
GTP <=> dGTP. GTP + Formate <=> dGTP + CO2 + H2O (R11633, EC 1.1.98.6). Catalysed by ribonucleoside-triphosphate reductase (formate): PYCH_17470.
Adenylyl sulfate <=> P1,P4-Bis(5'-adenosyl)tetraphosphate. Adenylyl sulfate + ATP <=> Sulfate + P1,P4-Bis(5'-adenosyl)tetraphosphate (R01618, EC 2.7.7.53). Catalysed by ATP adenylyltransferase: PYCH_04620, PYCH_15000.
P1,P4-Bis(5'-adenosyl)tetraphosphate <=> ADP. ADP + ATP <=> Orthophosphate + P1,P4-Bis(5'-adenosyl)tetraphosphate (R00126, EC 2.7.7.53). Catalysed by ATP adenylyltransferase: PYCH_04620, PYCH_15000.
ATP <=> 3',5'-Cyclic AMP. ATP <=> 3',5'-Cyclic AMP + Diphosphate (R00089, EC 4.6.1.1). Catalysed by adenylate cyclase, class 2: PYCH_09370.
dATP <=> dADP. dATP + Pyruvate <=> dADP + Phosphoenolpyruvate (R01138, EC 2.7.1.40). Catalysed by pyruvate kinase: PYCH_07870.
dADP <=> dAMP. ATP + dAMP <=> ADP + dADP (R01547, EC 2.7.4.3). Catalysed by adenylate kinase: PYCH_01620, PYCH_06090; adenylate kinase: PYCH_09510.
ATP <=> dATP. ATP + Formate <=> dATP + CO2 + H2O (R11634, EC 1.1.98.6). Catalysed by ribonucleoside-triphosphate reductase (formate): PYCH_17470.
Hydrogen sulfide <=> Sulfur. Hydrogen sulfide + NAD+ <=> Sulfur + NADH + H+ (R10419, EC 1.8.1.18). Catalysed by CoA-dependent NAD(P)H sulfur oxidoreductase: PYCH_07890.
Hydrogen sulfide <=> Sulfur. Hydrogen sulfide + NADP+ <=> Sulfur + NADPH + H+ (R10438, EC 1.8.1.18). Catalysed by CoA-dependent NAD(P)H sulfur oxidoreductase: PYCH_07890.
Cob(I)yrinate a,c diamide <=> Adenosyl cobyrinate a,c diamide. Cob(I)yrinate a,c diamide + ATP <=> Adenosyl cobyrinate a,c diamide + Triphosphate (R05220, EC 2.5.1.17). Catalysed by cob(I)alamin adenosyltransferase: PYCH_06730; cob(I)alamin adenosyltransferase: PYCH_17280.
2-Oxobutanoate <=> Propanoyl-CoA. 2 Oxidized ferredoxin + 2-Oxobutanoate + CoA <=> 2 Reduced ferredoxin + Propanoyl-CoA + CO2 + 2 H+ (R01199, EC 1.2.7.1). Catalysed by pyruvate ferredoxin oxidoreductase alpha subunit: PYCH_06610; pyruvate ferredoxin oxidoreductase beta subunit: PYCH_06600; pyruvate ferredoxin oxidoreductase delta subunit: PYCH_06620; 2-oxoisovalerate/pyruvate ferredoxin oxidoreductase gamma subunit: PYCH_06660.
(S)-3-Methyl-2-oxopentanoic acid <=> (S)-2-Methylbutanoyl-CoA. (S)-3-Methyl-2-oxopentanoic acid + CoA + 2 Oxidized ferredoxin <=> (S)-2-Methylbutanoyl-CoA + CO2 + 2 Reduced ferredoxin + H+ (R08567, EC 1.2.7.7). Catalysed by 2-oxoisovalerate ferredoxin oxidoreductase alpha subunit: PYCH_06640; 2-oxoisovalerate ferredoxin oxidoreductase beta subunit: PYCH_06630; 2-oxoisovalerate ferredoxin oxidoreductase delta subunit: PYCH_06650; 2-oxoisovalerate/pyruvate ferredoxin oxidoreductase gamma subunit: PYCH_06660.
D-Fructose 1-phosphate <=> Glycerone phosphate. D-Fructose 1-phosphate <=> Glycerone phosphate + D-Glyceraldehyde (R02568, EC 4.1.2.13). Catalysed by fructose 1,6-bisphosphate aldolase/phosphatase: PYCH_00240; fructose-bisphosphate aldolase, class I: PYCH_14890.
beta-D-Glucose <=> beta-D-Glucose 6-phosphate. beta-D-Glucose + ADP <=> beta-D-Glucose 6-phosphate + AMP (R09086, EC 2.7.1.147). Catalysed by ADP-dependent phosphofructokinase/glucokinase: PYCH_02450, PYCH_10910.
CTP <=> CMP. CTP + H2O <=> CMP + Diphosphate (R00515, EC 3.6.1.-). Catalysed by nucleoside triphosphate pyrophosphatase: PYCH_12980.
CDP <=> CMP. ATP + CMP <=> ADP + CDP (R00512, EC 2.7.4.25). Catalysed by CMP/dCMP kinase: PYCH_05270.
dCTP <=> dUTP. dCTP + H2O <=> dUTP + Ammonia (R02325, EC 3.5.4.13). Catalysed by dCTP deaminase: PYCH_18220.
dUDP <=> dUMP. ATP + dUMP <=> ADP + dUDP (R02098, EC 2.7.4.9). Catalysed by dTMP kinase: PYCH_02210.
dUMP <=> dCMP. dCMP + H2O <=> dUMP + Ammonia (R01663, EC 3.5.4.12). Catalysed by dCMP deaminase: PYCH_04920.
dUTP <=> UTP. UTP + Formate <=> dUTP + CO2 + H2O (R11635, EC 1.1.98.6). Catalysed by ribonucleoside-triphosphate reductase (formate): PYCH_17470.
CTP <=> dCTP. CTP + Formate <=> dCTP + CO2 + H2O (R11636, EC 1.1.98.6). Catalysed by ribonucleoside-triphosphate reductase (formate): PYCH_17470.
Glutaconyl-1-CoA <=> Crotonoyl-CoA. Glutaconyl-1-CoA <=> Crotonoyl-CoA + CO2 (R03028, EC 1.3.8.6, 7.2.4.5). Catalysed by carboxybiotin decarboxylase: PYCH_05830.
L-Serine <=> L-Cysteine. L-Serine + Hydrogen sulfide <=> L-Cysteine + H2O (R00891, EC 4.2.1.22). Catalysed by cystathionine beta-synthase: PYCH_08690, PYCH_09090.
L-Serine <=> 5,10-Methylenetetrahydromethanopterin. L-Serine + 5,6,7,8-Tetrahydromethanopterin <=> 5,10-Methylenetetrahydromethanopterin + Glycine + H2O (R09099, EC 2.1.2.1). Catalysed by glycine hydroxymethyltransferase: PYCH_02270.
Protoporphyrin <=> Magnesium protoporphyrin. ATP + Protoporphyrin + Magnesium cation + H2O <=> ADP + Orthophosphate + Magnesium protoporphyrin + 2 H+ (R03877, EC 6.6.1.1). Catalysed by magnesium chelatase subunit D: PYCH_00470.
alpha-D-Ribose 1-phosphate <=> D-Ribose 5-phosphate (R01057, EC 5.4.2.2). Catalysed by phosphomannomutase / phosphoglucomutase: PYCH_06990.
UMP <=> UTP. UTP + H2O <=> UMP + Diphosphate (R00662, EC 3.6.1.-). Catalysed by nucleoside triphosphate pyrophosphatase: PYCH_12980.
UMP <=> Uracil. UMP + Diphosphate <=> Uracil + 5-Phospho-alpha-D-ribose 1-diphosphate (R00966, EC 2.4.2.9). Catalysed by uracil phosphoribosyltransferase: PYCH_09820.
Riboflavin <=> FMN. CTP + Riboflavin <=> CDP + FMN (R08574, EC 2.7.1.161). Catalysed by riboflavin kinase, archaea type: PYCH_10250.
Thiamin diphosphate <=> Thiamin monophosphate. Thiamin diphosphate + H2O <=> Thiamin monophosphate + Orthophosphate (R00615, EC 3.6.1.15). Catalysed by nucleoside-triphosphatase: PYCH_06820.
Thiamin diphosphate <=> Thiamin triphosphate. Thiamin diphosphate + ADP <=> Thiamin triphosphate + AMP (R11319, EC 2.7.4.3). Catalysed by adenylate kinase: PYCH_01620, PYCH_06090.
Inositol 1-phosphate <=> myo-Inositol. Inositol 1-phosphate + H2O <=> myo-Inositol + Orthophosphate (R01185, EC 3.1.3.25). Catalysed by myo-inositol-1(or 4)-monophosphatase: PYCH_12940.
Adenosyl cobyrinate hexaamide <=> Adenosyl cobinamide. Adenosyl cobyrinate hexaamide + (R)-1-Aminopropan-2-ol <=> Adenosyl cobinamide + H2O (R05226, EC 3.5.1.90). Catalysed by adenosylcobinamide hydrolase: PYCH_17420.
(Indol-3-yl)acetamide <=> Indole-3-acetate. (Indol-3-yl)acetamide + H2O <=> Indole-3-acetate + Ammonia (R03096, EC 3.5.1.4). Catalysed by amidase: PYCH_07000.
Nicotinate D-ribonucleotide <=> Nicotinate. Nicotinate D-ribonucleotide + Diphosphate + ADP + Orthophosphate <=> Nicotinate + 5-Phospho-alpha-D-ribose 1-diphosphate + ATP + H2O + H+ (R01724, EC 6.3.4.21). Catalysed by nicotinate phosphoribosyltransferase: PYCH_14020.
Nicotinate <=> Nicotinamide. Nicotinamide + H2O <=> Nicotinate + Ammonia (R01268, EC 3.5.1.19). Catalysed by nicotinamidase/pyrazinamidase: PYCH_04600.
NAD+ <=> NADP+. ATP + NAD+ <=> ADP + NADP+ (R00104, EC 2.7.1.23). Catalysed by NAD+ kinase: PYCH_02660.
NAD+ <=> Nicotinamide. NAD+ + Histone N6-acetyl-L-lysine + H2O <=> Nicotinamide + Histone-L-lysine + O-Acetyl-ADP-ribose + H+ (R10633, EC 2.3.1.286). Catalysed by NAD-dependent protein deacetylase/lipoamidase: PYCH_06390.
NAD+ <=> Nicotinamide. NAD+ + Protein N6-acetyl-L-lysine + H2O <=> Nicotinamide + Protein lysine + O-Acetyl-ADP-ribose + H+ (R10634, EC 2.3.1.286). Catalysed by NAD-dependent protein deacetylase/lipoamidase: PYCH_06390.
dGDP <=> dGTP. dGTP + Pyruvate <=> dGDP + Phosphoenolpyruvate (R01858, EC 2.7.1.40). Catalysed by pyruvate kinase: PYCH_07870.
dCDP <=> dCMP. ATP + dCMP <=> ADP + dCDP (R01665, EC 2.7.4.25). Catalysed by CMP/dCMP kinase: PYCH_05270.
4-Methyl-2-oxopentanoate <=> 3-Methylbutanoyl-CoA. 4-Methyl-2-oxopentanoate + CoA + 2 Oxidized ferredoxin <=> 3-Methylbutanoyl-CoA + CO2 + 2 Reduced ferredoxin + H+ (R08566, EC 1.2.7.7). Catalysed by 2-oxoisovalerate ferredoxin oxidoreductase alpha subunit: PYCH_06640; 2-oxoisovalerate ferredoxin oxidoreductase beta subunit: PYCH_06630; 2-oxoisovalerate ferredoxin oxidoreductase delta subunit: PYCH_06650; 2-oxoisovalerate/pyruvate ferredoxin oxidoreductase gamma subunit: PYCH_06660.
GDP-mannose <=> 2-(alpha-D-Mannosyl)-3-phosphoglycerate. GDP-mannose + 3-Phospho-D-glycerate <=> GDP + 2-(alpha-D-Mannosyl)-3-phosphoglycerate (R05768, EC 2.4.1.217). Catalysed by mannosyl-3-phosphoglycerate synthase: PYCH_06950.
2-(alpha-D-Mannosyl)-3-phosphoglycerate <=> 2-O-(alpha-D-Mannosyl)-D-glycerate. 2-(alpha-D-Mannosyl)-3-phosphoglycerate + H2O <=> 2-O-(alpha-D-Mannosyl)-D-glycerate + Orthophosphate (R05790, EC 3.1.3.70). Catalysed by mannosyl-3-phosphoglycerate phosphatase: PYCH_06960.
Formate <=> CO2. Formate + Coenzyme F420 <=> CO2 + Reduced coenzyme F420 (R10797, EC 1.17.98.3). Catalysed by formate dehydrogenase (coenzyme F420) alpha subunit: PYCH_11030.
4-Guanidinobutanamide <=> 4-Guanidinobutanoate. 4-Guanidinobutanamide + H2O <=> 4-Guanidinobutanoate + Ammonia (R03180, EC 3.5.1.4). Catalysed by amidase: PYCH_07000.
O-Phospho-L-serine <=> L-Serine. ADP + L-Serine <=> AMP + O-Phospho-L-serine (R12342, EC 2.7.1.226). Catalysed by L-serine kinase (ADP): PYCH_19090.
dTTP <=> dTMP. dTTP + H2O <=> dTMP + Diphosphate (R11323, EC 3.6.1.-). Catalysed by nucleoside triphosphate pyrophosphatase: PYCH_12980.
Biotin <=> Biotinyl-5'-AMP. ATP + Biotin <=> Diphosphate + Biotinyl-5'-AMP (R01074, EC 6.3.4.15). Catalysed by BirA family transcriptional regulator, biotin operon repressor / biotin---[acetyl-CoA-carboxylase] ligase: PYCH_14370.
Biotinyl-5'-AMP <=> Holo-[carboxylase]. Biotinyl-5'-AMP + Apo-[carboxylase] <=> AMP + Holo-[carboxylase] (R05145, EC 6.3.4.15). Catalysed by BirA family transcriptional regulator, biotin operon repressor / biotin---[acetyl-CoA-carboxylase] ligase: PYCH_14370.
Starch <=> Dextrin. Starch <=> Dextrin + Maltose (R02112, EC 3.2.1.1, 3.2.1.133). Catalysed by alpha-amylase: PYCH_18550; cyclomaltodextrinase / maltogenic alpha-amylase / neopullulanase: PYCH_17070.
Starch <=> Cyclomaltodextrin (R11260, EC 2.4.1.19). Catalysed by cyclomaltodextrin glucanotransferase: PYCH_18540.
Cyclomaltodextrin <=> Maltodextrin. Cyclomaltodextrin + H2O <=> Maltodextrin (R03122, EC 3.2.1.54). Catalysed by cyclomaltodextrinase / maltogenic alpha-amylase / neopullulanase: PYCH_17070.
Maltodextrin <=> Maltose. Maltodextrin + H2O <=> Maltose (R11262, EC 3.2.1.1, 3.2.1.133). Catalysed by alpha-amylase: PYCH_18550; cyclomaltodextrinase / maltogenic alpha-amylase / neopullulanase: PYCH_17070.
Maltose <=> D-Glucose. Amylose + n D-Glucose <=> n Maltose (R05196, EC 2.4.1.25). Catalysed by 4-alpha-glucanotransferase: PYCH_13690.
S-Adenosyl-L-homocysteine <=> S-Inosyl-L-homocysteine. S-Adenosyl-L-homocysteine + H2O <=> S-Inosyl-L-homocysteine + Ammonia (R00193, EC 3.5.4.28). Catalysed by 5-methylthioadenosine/S-adenosylhomocysteine deaminase: PYCH_07580.
Reduced FMN <=> Prenylated FMNH2. Dimethylallyl phosphate + Reduced FMN <=> Prenylated FMNH2 + Orthophosphate (R11225, EC 2.5.1.129). Catalysed by flavin prenyltransferase: PYCH_09390.
5-Oxoproline <=> L-Glutamate. ATP + 5-Oxoproline + 2 H2O <=> ADP + Orthophosphate + L-Glutamate (R00251, EC 3.5.2.9). Catalysed by 5-oxoprolinase (ATP-hydrolysing) subunit A: PYCH_17190; 5-oxoprolinase (ATP-hydrolysing) subunit C: PYCH_17210.
Propanoate <=> Propanoyl-CoA. ATP + Propanoate + CoA <=> ADP + Orthophosphate + Propanoyl-CoA (R00920, EC 6.2.1.13). Catalysed by acetate---CoA ligase (ADP-forming) subunit alpha: PYCH_01240, PYCH_07060, PYCH_07600, PYCH_13120; acetate---CoA ligase (ADP-forming) subunit beta: PYCH_01250, PYCH_01760.
myo-Inositol 4-phosphate <=> myo-Inositol. myo-Inositol 4-phosphate + H2O <=> myo-Inositol + Orthophosphate (R01186, EC 3.1.3.25). Catalysed by myo-inositol-1(or 4)-monophosphatase: PYCH_12940.
1D-myo-Inositol 3-phosphate <=> CDP-1L-myo-inositol. CTP + 1D-myo-Inositol 3-phosphate <=> Diphosphate + CDP-1L-myo-inositol (R09669, EC 2.7.7.74). Catalysed by 1L-myo-inositol 1-phosphate cytidylyltransferase / CDP-L-myo-inositol myo-inositolphosphotransferase: PYCH_00120.
CDP-1L-myo-inositol <=> Bis(1L-myo-inositol)-3,1'-phosphate 1-phosphate. CDP-1L-myo-inositol + 1D-myo-Inositol 3-phosphate <=> CMP + Bis(1L-myo-inositol)-3,1'-phosphate 1-phosphate (R09670, EC 2.7.8.34). Catalysed by 1L-myo-inositol 1-phosphate cytidylyltransferase / CDP-L-myo-inositol myo-inositolphosphotransferase: PYCH_00120.
sn-Glycerol 3-phosphate <=> Glycerol. ATP + Glycerol <=> ADP + sn-Glycerol 3-phosphate (R00847, EC 2.7.1.30). Catalysed by glycerol kinase: PYCH_18320.
sn-Glycerol 3-phosphate <=> Glycerone phosphate. sn-Glycerol 3-phosphate + FAD <=> Glycerone phosphate + FADH2 (R00848, EC 1.1.5.3). Catalysed by glycerol-3-phosphate dehydrogenase: PYCH_18330.
[Glycine cleavage system H]-N6-octanoyl-L-lysine <=> Dihydrolipoylprotein (R12691). Catalysed by lipoyl synthase: PYCH_06110; lipoyl synthase: PYCH_16870.
D-Glucose 6-phosphate <=> D-Fructose 6-phosphate (R00771, EC 5.3.1.9). Catalysed by glucose-6-phosphate isomerase, archaeal: PYCH_15920.
D-Glucose 6-phosphate <=> 1D-myo-Inositol 3-phosphate (R07324, EC 5.5.1.4). Catalysed by myo-inositol-1-phosphate synthase: PYCH_06230.
L-Asparagine <=> L-Aspartate. L-Asparagine + H2O <=> L-Aspartate + Ammonia (R00485, EC 3.5.1.1). Catalysed by L-asparaginase: PYCH_17370; L-asparaginase / beta-aspartyl-peptidase: PYCH_16850.
L-Asparagine <=> L-Aspartate. ATP + L-Aspartate + L-Glutamine + H2O <=> AMP + Diphosphate + L-Asparagine + L-Glutamate (R00578, EC 6.3.5.4). Catalysed by asparagine synthase (glutamine-hydrolysing): PYCH_07220.
ITP <=> IMP. ITP + H2O <=> IMP + Diphosphate (R00720, EC 3.6.1.66). Catalysed by XTP/dITP diphosphohydrolase: PYCH_13260.
ITP <=> IDP. ATP + IDP <=> ADP + ITP (R00722, EC 2.7.4.6). Catalysed by nucleoside-diphosphate kinase: PYCH_02770.
Dolichyl phosphate D-mannose <=> GDP-mannose + Dolichyl phosphate. GDP-mannose + Dolichyl phosphate <=> GDP + Dolichyl phosphate D-mannose (R01009, EC 2.4.1.83). Catalysed by dolichol-phosphate mannosyltransferase: PYCH_15050.
Cob(I)alamin <=> Cobamide coenzyme. ATP + Cob(I)alamin <=> Triphosphate + Cobamide coenzyme (R01492, EC 2.5.1.17). Catalysed by cob(I)alamin adenosyltransferase: PYCH_06730; cob(I)alamin adenosyltransferase: PYCH_17280.
(R)-S-Lactoylglutathione <=> (R)-Lactate. (R)-S-Lactoylglutathione + H2O <=> Glutathione + (R)-Lactate (R01736, EC 3.1.2.6). Catalysed by hydroxyacylglutathione hydrolase: PYCH_09190.
Nicotinamide D-ribonucleotide <=> NAD+. ATP + Nicotinamide D-ribonucleotide <=> Diphosphate + NAD+ (R00137, EC 2.7.7.1). Catalysed by nicotinamide-nucleotide adenylyltransferase: PYCH_18770.
beta-D-Fructose 6-phosphate <=> alpha-D-Glucose 6-phosphate. alpha-D-Glucose 6-phosphate <=> beta-D-Fructose 6-phosphate (R02740, EC 5.3.1.9). Catalysed by glucose-6-phosphate isomerase, archaeal: PYCH_15920.
3-Oxoacyl-[acyl-carrier protein] <=> (3R)-3-Hydroxyacyl-[acyl-carrier protein]. (3R)-3-Hydroxyacyl-[acyl-carrier protein] + NADP+ <=> 3-Oxoacyl-[acyl-carrier protein] + NADPH + H+ (R02767, EC 1.1.1.100). Catalysed by 3-oxoacyl-[acyl-carrier protein] reductase: PYCH_01130.
XTP <=> Xanthosine 5'-phosphate. XTP + H2O <=> Xanthosine 5'-phosphate + Diphosphate (R02720, EC 3.6.1.66). Catalysed by XTP/dITP diphosphohydrolase: PYCH_13260.
Reduced coenzyme F420 <=> Coenzyme F420. Coenzyme F420 + Hydrogen <=> Reduced coenzyme F420 (R03025, EC 1.12.98.1). Catalysed by coenzyme F420 hydrogenase subunit alpha: PYCH_10960; coenzyme F420 hydrogenase subunit beta: PYCH_10980; coenzyme F420 hydrogenase subunit gamma: PYCH_10970.
Carbamate <=> Carbamoyl phosphate. ATP + Carbamate <=> ADP + Carbamoyl phosphate (R01395, EC 2.7.2.2). Catalysed by carbamate kinase: PYCH_07920.
L-Selenocysteine <=> L-Alanine + Hydrogen selenide. L-Selenocysteine + Reduced acceptor <=> Hydrogen selenide + L-Alanine + Acceptor (R03599, EC 4.4.1.16). Catalysed by cysteine desulfurase / selenocysteine lyase: PYCH_19110.
Glutaminyl-tRNA <=> L-Glutamyl-tRNA(Gln). Glutaminyl-tRNA + L-Glutamate + Orthophosphate + ADP <=> L-Glutamyl-tRNA(Gln) + L-Glutamine + ATP + H2O (R03905, EC 6.3.5.7). Catalysed by glutamyl-tRNA(Gln) amidotransferase subunit E: PYCH_11570.
Se-Methyl-L-selenocysteine <=> Methaneselenol. Se-Methyl-L-selenocysteine + H2O <=> Pyruvate + Ammonia + Methaneselenol (R09366, EC 4.4.1.1). Catalysed by cystathionine gamma-lyase: PYCH_08680, PYCH_09080.
L-Selenomethionine <=> Methaneselenol. L-Selenomethionine + H2O <=> Methaneselenol + Ammonia + 2-Oxobutanoate (R04770, EC 4.4.1.1). Catalysed by cystathionine gamma-lyase: PYCH_08680, PYCH_09080.
L-Selenomethionine <=> Selenomethionyl-tRNA(Met). ATP + L-Selenomethionine + tRNA(Met) <=> AMP + Diphosphate + Selenomethionyl-tRNA(Met) (R04773, EC 6.1.1.10). Catalysed by methionyl-tRNA synthetase: PYCH_10500.
(R)-Lipoate <=> Lipoyl-AMP. ATP + (R)-Lipoate <=> Diphosphate + Lipoyl-AMP (R07770, EC 6.3.1.20). Catalysed by lipoate---protein ligase: PYCH_03210.
(R)-Lipoate <=> Enzyme N6-(lipoyl)lysine. ATP + (R)-Lipoate + [Lipoyl-carrier protein]-L-lysine <=> Protein N6-(lipoyl)lysine + AMP + Diphosphate (R11143, EC 6.3.1.20). Catalysed by lipoate---protein ligase: PYCH_03210.
(R)-Lipoate <=> Lipoylprotein. ATP + (R)-Lipoate + Glycine cleavage system H <=> Lipoylprotein + AMP + Diphosphate (R12433, EC 6.3.1.20). Catalysed by lipoate---protein ligase: PYCH_03210.
Dihydrolipoate <=> Dihydrolipoyl-AMP. ATP + Dihydrolipoate <=> Dihydrolipoyl-AMP + Diphosphate (R12434). Catalysed by lipoate---protein ligase: PYCH_03210.

Other genes on the map:
PYCH_15680: hypothetical protein [K02107]
PYCH_15710: V-type ATP synthase subunit E [K02121]
PYCH_15730: V-type ATP synthase subunit F [K02122]
PYCH_15690: V-type ATP synthase subunit I [K02123]
PYCH_15700: V-type ATP synthase subunit K [K02124]

Modules complete in this genome:
C10-C20 isoprenoid biosynthesis, bacteria (M00364)
C10-C20 isoprenoid biosynthesis, archaea (M00365)
Adenine ribonucleotide biosynthesis, IMP => ADP,ATP (M00049)
Pyrimidine ribonucleotide biosynthesis, UMP => UDP/UTP,CDP/CTP (M00052)
Polyamine biosynthesis, arginine => agmatine => putrescine => spermidine (M00133)
Cysteine biosynthesis, homocysteine + serine => cysteine (M00338)
Glycolysis, core module involving three-carbon compounds (M00002)
Gluconeogenesis, oxaloacetate => fructose-6P (M00003)
PRPP biosynthesis, ribose-5P => PRPP (M00005)
Glycolysis (Embden-Meyerhof pathway), glucose => pyruvate (M00001)
V/A-type ATPase, prokaryotes (M00159)
Pentose phosphate pathway, archaea, fructose-6P => ribose-5P (M00580)
Pyruvate oxidation, pyruvate => acetyl-CoA (M00307)
C5 isoprenoid biosynthesis, mevalonate pathway, archaea (M00849)
dTDP-L-Rha biosynthesis, Glc-1P => dTDP-L-Rha (M00793)
Glycogen biosynthesis, glucose-1P => glycogen/starch (M00854)
Coenzyme A biosynthesis, archaea, 2-oxoisovalerate => 4-phosphopantoate => CoA (M00914)
Pentose bisphosphate pathway (nucleoside degradation), archaea, nucleoside/NMP => 3-PGA/glycerone phosphate (M00968)
UDP-GlcNAc biosynthesis, prokaryotes, Fru-6P => UDP-GlcNAc (M00909)
Pyridoxal phosphate biosynthesis, R5P + glyceraldehyde-3P + glutamine => pyridoxal-P (M00916)
Thiamine biosynthesis, archaea, AIR (+ NAD+) => TMP/TPP (M00896)
UDP-ManNAcA biosynthesis, UDP-GlcNAc => UDP-ManNAcA (M01014)
GDP-Man biosynthesis, Fru-6P => GDP-Man (M01000)
Sulfur reduction, sulfur => sulfide (M00986)
